Cell Wall/Membrane/Envelope Metabolism in an organism or community that the file does not name
Subsystem of SRR9220169.asm1 (Gibbons-Lab/2021_microbiome_course_data), a genome-scale metabolic model of an organism or community that the file does not name. It holds 5 reactions and 5 genes.
The model file names no subsystems; reactions are grouped by the subsystem or pathway that their identifiers have in BiGG, VMH, KEGG or MetaCyc, so a group may be only a fragment of its pathway.

1. Myo-inositol 1-phosphatase
   H2O + 1D-myo-Inositol 1-phosphate -> Myo-Inositol + Phosphate  (cytosol)
   Genes: k141_20_8

2. UDP-N-acetylglucosamine diphosphorylase
   N-Acetyl-D-glucosamine 1-phosphate + UTP + H+ -> Diphosphate + UDP-N-acetyl-D-glucosamine  (cytosol)
   Genes: k141_25_97

3. UDP-N-acetylglucosamine 1-carboxyvinyltransferase
   Phosphoenolpyruvate + UDP-N-acetyl-D-glucosamine -> Phosphate + UDP-N-acetyl-3-O-(1-carboxyvinyl)-D-glucosamine  (cytosol)
   Genes: k141_0_159 or k141_0_37

4. Diacylglycerol kinase
   ATP + 1,2-diacyl-sn-glycerol 3-phosphate (MRSA) -> ADP + H+ + Phosphatidic acid  (cytosol)
   Genes: k141_29_33

5. Phosphatidate phosphatase
   H2O + Phosphatidic acid -> 1,2-diacyl-sn-glycerol 3-phosphate (MRSA) + Phosphate  (cytosol)